Pyrimidine synthesis in an organism or community that the file does not name
Subsystem of Cetobacterium_A_sp_NWS_MAG_00009_testmultiplegenomes (TheMEMOLab/SalmonMicrobialGenomeAtlas_SMGA), a genome-scale metabolic model of an organism or community that the file does not name. It holds 17 reactions and 13 genes.

- 2 ATP + L-glutamine + H2O + Bicarbonate → 2 ADP + Carbamoyl phosphate + L-glutamate + 2 H+ + phosphate in the cytosol. Carbamoyl-Phosphate Synthase (Glutamine-Hydrolysing) (EC 6.3.5.5), encoded by (Cetobacterium_A_sp._NWS_MAG_00009__testmultiplegenomes.RAST.CDS.507 or Cetobacterium_A_sp._NWS_MAG_00009__testmultiplegenomes.RAST.CDS.508) and Cetobacterium_A_sp._NWS_MAG_00009__testmultiplegenomes.RAST.CDS.688.
- L-aspartate + Carbamoyl phosphate → N-Carbamoyl-L-aspartate + H+ + phosphate in the cytosol. aspartate carbamoyltransferase (EC 2.1.3.2), encoded by Cetobacterium_A_sp._NWS_MAG_00009__testmultiplegenomes.RAST.CDS.478.
- (S)-dihydroorotate + H2O ⇌ N-Carbamoyl-L-aspartate + H+ in the cytosol. Dihydroorotase (EC 3.5.2.3), encoded by Cetobacterium_A_sp._NWS_MAG_00009__testmultiplegenomes.RAST.CDS.719.
- (S)-dihydroorotate + NAD+ ⇌ H+ + NADH + Orotate in the cytosol. dihydoorotic acid dehydrogenase NAD, encoded by Cetobacterium_A_sp._NWS_MAG_00009__testmultiplegenomes.RAST.CDS.81 or Cetobacterium_A_sp._NWS_MAG_00009__testmultiplegenomes.RAST.CDS.82.
- Orotate + 5-Phospho-alpha-D-ribose 1-diphosphate → Orotidine 5-phosphate + Diphosphate in the cytosol. Orotidine-5-phosphate pyrophosphate phosphoribosyltransferase, encoded by Cetobacterium_A_sp._NWS_MAG_00009__testmultiplegenomes.RAST.CDS.718.
- Cytidine + dCTP → CMP + dCDP + H+ in the cytosol. cytidine kinase (dCTP:Cytidine), encoded by Cetobacterium_A_sp._NWS_MAG_00009__testmultiplegenomes.RAST.CDS.369.
- Cytidine + dUTP → CMP + dUDP + H+ in the cytosol. cytidine kinase (dUTP:Cytidine), encoded by Cetobacterium_A_sp._NWS_MAG_00009__testmultiplegenomes.RAST.CDS.369.
- Cytidine + dATP → CMP + dADP + H+ in the cytosol. cytidine kinase (dATP:Cytidine), encoded by Cetobacterium_A_sp._NWS_MAG_00009__testmultiplegenomes.RAST.CDS.369.
- Cytidine + dGTP → CMP + dGDP + H+ in the cytosol. cytidine kinase (dGTP:Cytidine), encoded by Cetobacterium_A_sp._NWS_MAG_00009__testmultiplegenomes.RAST.CDS.369.
- Cytidine + dTTP → CMP + dTDP + H+ in the cytosol. cytidine kinase (dTTP:Cytidine), encoded by Cetobacterium_A_sp._NWS_MAG_00009__testmultiplegenomes.RAST.CDS.369.
- Uridine + UTP → H+ + UDP + UMP in the cytosol. uridine kinase (UTP:Uridine), encoded by Cetobacterium_A_sp._NWS_MAG_00009__testmultiplegenomes.RAST.CDS.369.
- dCTP + Uridine → dCDP + H+ + UMP in the cytosol. uridine kinase (dCTP:Uridine), encoded by Cetobacterium_A_sp._NWS_MAG_00009__testmultiplegenomes.RAST.CDS.369.
- dUTP + Uridine → dUDP + H+ + UMP in the cytosol. uridine kinase (dUTP:Uridine), encoded by Cetobacterium_A_sp._NWS_MAG_00009__testmultiplegenomes.RAST.CDS.369.
- dATP + Uridine → dADP + H+ + UMP in the cytosol. uridine kinase (dATP:Uridine), encoded by Cetobacterium_A_sp._NWS_MAG_00009__testmultiplegenomes.RAST.CDS.369.
- dGTP + Uridine → dGDP + H+ + UMP in the cytosol. uridine kinase (dGTP:Uridine), encoded by Cetobacterium_A_sp._NWS_MAG_00009__testmultiplegenomes.RAST.CDS.369.
- dTTP + Uridine → dTDP + H+ + UMP in the cytosol. uridine kinase (dTTP:Uridine), encoded by Cetobacterium_A_sp._NWS_MAG_00009__testmultiplegenomes.RAST.CDS.369.
- alpha-D-Ribose 5-phosphate + uracil ⇌ H2O + Pseudouridine 5-phosphate in the cytosol. yUMP synthetase, encoded by (Cetobacterium_A_sp._NWS_MAG_00009__testmultiplegenomes.RAST.CDS.316 or Cetobacterium_A_sp._NWS_MAG_00009__testmultiplegenomes.RAST.CDS.983) or Cetobacterium_A_sp._NWS_MAG_00009__testmultiplegenomes.RAST.CDS.417 or Cetobacterium_A_sp._NWS_MAG_00009__testmultiplegenomes.RAST.CDS.166.